One subsystem of Lactobacillus rhamnosus strain Lrh29 (Tjmoutinho/Lactobacillus), a genome-scale metabolic model of Lacticaseibacillus rhamnosus: 6 reactions and 7 genes.
The model file names no subsystems; reactions are grouped by the subsystem or pathway that their identifiers have in BiGG, VMH, KEGG or MetaCyc, so a group may be only a fragment of its pathway.

1. 1D-myo-Inositol 1-phosphate phosphohydrolase, EC 3.1.3.25
   H2O + Inositol 1-phosphate -> Phosphate + L-Inositol  (cytosol)
   Genes: 47715_._141_._peg_._514

2. ATP:1D-myo-inositol-1,3,4,6-tetrakisphosphate 5-phosphotransferase, EC 2.7.1.140
   ATP + Inositol 1,3,4,6-tetrakisphosphate <-> ADP + Inositol 1,3,4,5,6-pentakisphosphate  (cytosol)
   Genes: 47715_._141_._peg_._1712 or 47715_._141_._peg_._219 or 47715_._141_._peg_._2242

3. 1D-myo-Inositol 4-phosphate phosphohydrolase, EC 3.1.3.25
   H2O + Inositol 4-phosphate -> Phosphate + L-Inositol  (cytosol)
   Genes: 47715_._141_._peg_._514

4. 2,4,6/3,5-Pentahydroxycyclohexanone hydro-lyase, EC 4.2.1.44
   2-Inosose -> H2O + DKDI  (cytosol)
   Genes: 47715_._141_._peg_._2563

5. 3D-(3,5/4)-Trihydroxycyclohexane-1,2-dione acylhydrolase (decyclizing), EC 3.7.1.-, 3.7.1.22
   H2O + DKDI -> H+ + 5-Deoxy glucuronic acid  (cytosol)
   Genes: 47715_._141_._peg_._2566

6. 5-Deoxy-glucuranate isomerase, EC 5.3.1.-
   5-Deoxy glucuronic acid <-> DKH  (cytosol)
   Genes: 47715_._141_._peg_._2568

Genes: 47715_._141_._peg_._514, 47715_._141_._peg_._1712, 47715_._141_._peg_._219, 47715_._141_._peg_._2242, 47715_._141_._peg_._2568, 47715_._141_._peg_._2563, 47715_._141_._peg_._2566

Subsystem: Inositol phosphate metabolism